Amino sugar and nucleotide sugar metabolism in Eggerthella sp. CAG:209
Subsystem of 1262875.0 (lanl/friendlyNets), a genome-scale metabolic model of Eggerthella sp. CAG:209. It holds 7 reactions and 5 genes.
The model file names no subsystems; reactions are grouped by the subsystem or pathway that their identifiers have in BiGG, VMH, KEGG or MetaCyc, so a group may be only a fragment of its pathway.

- NADP + UDP-MurNAc <-> UDP-N-acetylglucosamine enolpyruvate + NADPH + H+ in the cytosol. UDP-N-acetylmuramate:NADP+ oxidoreductase (EC 1.1.1.158, 1.3.1.98), encoded by CDB33910.1 or CDB34445.1.
- D-Glucosamine1-phosphate + Acetyl-CoA -> N-Acetyl-D-glucosamine1-phosphate + CoA + H+ in the cytosol. Acetyl-CoA:D-glucosamine-1-phosphate N-acetyltransferase (EC 2.3.1.157), encoded by CDB32755.1 and CDB32755.1.
- UTP + N-Acetyl-D-glucosamine1-phosphate -> PPi + UDP-N-acetylglucosamine in the cytosol. UTP:N-acetyl-alpha-D-glucosamine-1-phosphate uridylyltransferase (EC 2.7.7.23), encoded by CDB32755.1 and CDB32755.1.
- UDP-N-acetylglucosamine + Phosphoenolpyruvate -> Phosphate + UDP-N-acetylglucosamine enolpyruvate in the cytosol. Phosphoenolpyruvate:UDP-N-acetyl-D-glucosamine 1-carboxyvinyl-transferase (EC 2.5.1.7), encoded by CDB34431.1.
- UDP-N-acetylglucosamine -> UDP-N-acetyl-D-galactosamine in the cytosol. UDP-N-acetyl-D-glucosamine 4-epimerase (EC 5.1.3.2, 5.1.3.7), no gene assigned.
- UDP-N-acetylglucosamine -> UDP-N-acetyl-D-mannosamine in the cytosol. UDP-N-acetyl-D-glucosamine 2-epimerase (EC 5.1.3.14), no gene assigned.
- D-Glucosamine1-phosphate <-> D-Glucosamine phosphate in the cytosol. D-Glucosamine 1-phosphate 1,6-phosphomutase (EC 5.4.2.10), encoded by CDB34118.1.